A KEGG organism pathway
Organism: Leptospirillum ferrooxidans (Prokaryotes > Bacteria > Nitrospirota > Leptospirillum)
Projected from a reference pathway through KEGG orthologs, so not all of it need apply to this organism.

## Reactions
- Nitrogen => Ammonia. 16 ATP + Nitrogen + 8 Reduced ferredoxin + 8 H+ + 16 H2O <=> 16 Orthophosphate + 16 ADP + 8 Oxidized ferredoxin + 2 Ammonia + Hydrogen (R05185, EC 1.18.6.1). Catalysed by nitrogenase molybdenum-iron protein alpha chain: nifD (LFE_2397); nitrogenase iron protein NifH: nifH (LFE_2396); nitrogenase molybdenum-iron protein beta chain: nifK (LFE_2398).

The pathway described above: Nitrogen cycle - Leptospirillum ferrooxidans
KEGG pathway lfc01310
Class: Pathway map

This map is essentially the same as map00910 Nitrogen metabolism, but an emphasis here is how chemical compounds are transformed as a biogeochemical cycle and how different microorganisms are involved in specific transformation processes represented by KEGG module M numbers. They include: nitrogen fixation of converting atmospheric nitrogen to ammonia by diazotrophs, such as Rhizobium and Klebsiella, nitrification or oxidation of ammonia to nitrite and nitrate by denitrifying bacteria, such as Nitrosospira, denitrification or reduction of nitrate ultimately to molecular nitrogen by denitrifying bacteria, such as Pseudomonas, dissimilatory nitrate reduction from nitrate to ammonia by many bacteria including Enterobacteria, and annamox or anaerobic ammonium oxidation for conversion of nitrite and ammonium ion directly to molecular nitrogen by certain Planctomycetota. In the nitrogen cycle, eukaryotes are involved only in the energy-consuming assimilatory nitrate reduction. More details of organism groups responsible for each transformation step can be viewed from Taxonomy mapping.

## Modules complete in this genome
- Nitrogen fixation, nitrogen => ammonia (M00175)
